Valine, leucine, and isoleucine metabolism in Homo sapiens
Subsystem of ecModel_batch (SysBioChalmers/EnzymeConstrained_humanModels), a genome-scale metabolic model of Homo sapiens. It holds 102 reactions and 42 genes.

1. (No1) (HMR_3747No1)
   AKG [cytosol] + valine [cytosol] + 2.2474e-07 prot_P54687 [extracellular] => 3-methyl-2-oxobutyrate [cytosol] + glutamate [cytosol]
   Genes: BCAT1

2. Formation of 2-Hydroxy-Isovalerate (arm) (arm_2HIVc)
   3-methyl-2-oxobutyrate + H+ + NADH => pmet_2HIVc  (cytosol)
   Genes: (LDHB and LDHA) or LDHB or LDHA or UEVLD or LDHC

3. Formation of 2-Hydroxy-Isovalerate (No1) (2HIVcNo1)
   1.0415e-06 prot_P07195 [extracellular] + 1.0415e-06 prot_P00338 [extracellular] + pmet_2HIVc [cytosol] => NAD+ [cytosol] + 2-Hydroxy-Isovalerate [cytosol]
   Genes: LDHB and LDHA

4. Formation of 2-Hydroxy-Isovalerate (reversible) (arm) (arm_2HIVc_REV)
   NAD+ + 2-Hydroxy-Isovalerate => pmet_2HIVc_REV  (cytosol)
   Genes: (LDHB and LDHA) or LDHB or LDHA or UEVLD or LDHC

5. Formation of 2-Hydroxy-Isovalerate (reversible) (No1) (2HIVc_REVNo1)
   4.6296e-06 prot_P07195 [extracellular] + 4.6296e-06 prot_P00338 [extracellular] + pmet_2HIVc_REV [cytosol] => 3-methyl-2-oxobutyrate [cytosol] + H+ [cytosol] + NADH [cytosol]
   Genes: LDHB and LDHA

6. Formation of 2-Hydroxy-Isovalerate (reversible) (No2) (2HIVc_REVNo2)
   4.6296e-06 prot_P07195 [extracellular] + pmet_2HIVc_REV [cytosol] => 3-methyl-2-oxobutyrate [cytosol] + H+ [cytosol] + NADH [cytosol]
   Genes: LDHB

7. Formation of 2-Hydroxy-Isovalerate (reversible) (No3) (2HIVc_REVNo3)
   4.6296e-06 prot_P00338 [extracellular] + pmet_2HIVc_REV [cytosol] => 3-methyl-2-oxobutyrate [cytosol] + H+ [cytosol] + NADH [cytosol]
   Genes: LDHA

8. Formation of 2-Hydroxy-Isovalerate (reversible) (No4) (2HIVc_REVNo4)
   4.6296e-06 prot_Q8IX04 [extracellular] + pmet_2HIVc_REV [cytosol] => 3-methyl-2-oxobutyrate [cytosol] + H+ [cytosol] + NADH [cytosol]
   Genes: UEVLD

9. Formation of 2-Hydroxy-Isovalerate (reversible) (No5) (2HIVc_REVNo5)
   4.6296e-06 prot_P07864 [extracellular] + pmet_2HIVc_REV [cytosol] => 3-methyl-2-oxobutyrate [cytosol] + H+ [cytosol] + NADH [cytosol]
   Genes: LDHC

10. Formation of 2-Hydroxy-Isovalerate (No2) (2HIVcNo2)
   1.0415e-06 prot_P07195 [extracellular] + pmet_2HIVc [cytosol] => NAD+ [cytosol] + 2-Hydroxy-Isovalerate [cytosol]
   Genes: LDHB

11. Formation of 2-Hydroxy-Isovalerate (No3) (2HIVcNo3)
   1.0415e-06 prot_P00338 [extracellular] + pmet_2HIVc [cytosol] => NAD+ [cytosol] + 2-Hydroxy-Isovalerate [cytosol]
   Genes: LDHA

12. Formation of 2-Hydroxy-Isovalerate (No4) (2HIVcNo4)
   1.0415e-06 prot_Q8IX04 [extracellular] + pmet_2HIVc [cytosol] => NAD+ [cytosol] + 2-Hydroxy-Isovalerate [cytosol]
   Genes: UEVLD

13. Formation of 2-Hydroxy-Isovalerate (No5) (2HIVcNo5)
   1.0415e-06 prot_P07864 [extracellular] + pmet_2HIVc [cytosol] => NAD+ [cytosol] + 2-Hydroxy-Isovalerate [cytosol]
   Genes: LDHC

14. (No1) (HMR_3777No1)
   AKG [cytosol] + isoleucine [cytosol] + 2.2474e-07 prot_P54687 [extracellular] => 2-oxo-3-methylvalerate [cytosol] + glutamate [cytosol]
   Genes: BCAT1

15. Formation of 2-Hydroxy-3-Methyl-Valerate (arm) (arm_2H3MVc)
   2-oxo-3-methylvalerate + H+ + NADH => pmet_2H3MVc  (cytosol)
   Genes: (LDHB and LDHA) or LDHB or LDHA or UEVLD or LDHC

16. Formation of 2-Hydroxy-3-Methyl-Valerate (No1) (2H3MVcNo1)
   1.0415e-06 prot_P07195 [extracellular] + 1.0415e-06 prot_P00338 [extracellular] + pmet_2H3MVc [cytosol] => NAD+ [cytosol] + 2-Hydroxy-3-Methyl-Valerate [cytosol]
   Genes: LDHB and LDHA

17. Formation of 2-Hydroxy-3-Methyl-Valerate (reversible) (arm) (arm_2H3MVc_REV)
   NAD+ + 2-Hydroxy-3-Methyl-Valerate => pmet_2H3MVc_REV  (cytosol)
   Genes: (LDHB and LDHA) or LDHB or LDHA or UEVLD or LDHC

18. Formation of 2-Hydroxy-3-Methyl-Valerate (reversible) (No1) (2H3MVc_REVNo1)
   4.6296e-06 prot_P07195 [extracellular] + 4.6296e-06 prot_P00338 [extracellular] + pmet_2H3MVc_REV [cytosol] => 2-oxo-3-methylvalerate [cytosol] + H+ [cytosol] + NADH [cytosol]
   Genes: LDHB and LDHA

19. Formation of 2-Hydroxy-3-Methyl-Valerate (reversible) (No2) (2H3MVc_REVNo2)
   4.6296e-06 prot_P07195 [extracellular] + pmet_2H3MVc_REV [cytosol] => 2-oxo-3-methylvalerate [cytosol] + H+ [cytosol] + NADH [cytosol]
   Genes: LDHB

20. Formation of 2-Hydroxy-3-Methyl-Valerate (reversible) (No3) (2H3MVc_REVNo3)
   4.6296e-06 prot_P00338 [extracellular] + pmet_2H3MVc_REV [cytosol] => 2-oxo-3-methylvalerate [cytosol] + H+ [cytosol] + NADH [cytosol]
   Genes: LDHA

21. Formation of 2-Hydroxy-3-Methyl-Valerate (reversible) (No4) (2H3MVc_REVNo4)
   4.6296e-06 prot_Q8IX04 [extracellular] + pmet_2H3MVc_REV [cytosol] => 2-oxo-3-methylvalerate [cytosol] + H+ [cytosol] + NADH [cytosol]
   Genes: UEVLD

22. Formation of 2-Hydroxy-3-Methyl-Valerate (reversible) (No5) (2H3MVc_REVNo5)
   4.6296e-06 prot_P07864 [extracellular] + pmet_2H3MVc_REV [cytosol] => 2-oxo-3-methylvalerate [cytosol] + H+ [cytosol] + NADH [cytosol]
   Genes: LDHC

23. Formation of 2-Hydroxy-3-Methyl-Valerate (No2) (2H3MVcNo2)
   1.0415e-06 prot_P07195 [extracellular] + pmet_2H3MVc [cytosol] => NAD+ [cytosol] + 2-Hydroxy-3-Methyl-Valerate [cytosol]
   Genes: LDHB

24. Formation of 2-Hydroxy-3-Methyl-Valerate (No3) (2H3MVcNo3)
   1.0415e-06 prot_P00338 [extracellular] + pmet_2H3MVc [cytosol] => NAD+ [cytosol] + 2-Hydroxy-3-Methyl-Valerate [cytosol]
   Genes: LDHA

25. Formation of 2-Hydroxy-3-Methyl-Valerate (No4) (2H3MVcNo4)
   1.0415e-06 prot_Q8IX04 [extracellular] + pmet_2H3MVc [cytosol] => NAD+ [cytosol] + 2-Hydroxy-3-Methyl-Valerate [cytosol]
   Genes: UEVLD

26. Formation of 2-Hydroxy-3-Methyl-Valerate (No5) (2H3MVcNo5)
   1.0415e-06 prot_P07864 [extracellular] + pmet_2H3MVc [cytosol] => NAD+ [cytosol] + 2-Hydroxy-3-Methyl-Valerate [cytosol]
   Genes: LDHC

27. (arm) (arm_HMR_4797)
   2-methyl-3-oxopropanoate + H2O + NAD+ => pmet_HMR_4797  (cytosol)
   Genes: ALDH3A2 or ALDH2 or ALDH1B1 or ALDH9A1 or ALDH7A1

28. (No1) (HMR_4797No1)
   7.9365e-05 prot_P51648 [extracellular] + pmet_HMR_4797 [cytosol] => 2 H+ [cytosol] + methylmalonate [cytosol] + NADH [cytosol]
   Genes: ALDH3A2

29. (No2) (HMR_4797No2)
   7.9365e-05 prot_P05091 [extracellular] + pmet_HMR_4797 [cytosol] => 2 H+ [cytosol] + methylmalonate [cytosol] + NADH [cytosol]
   Genes: ALDH2

30. (No3) (HMR_4797No3)
   7.9365e-05 prot_P30837 [extracellular] + pmet_HMR_4797 [cytosol] => 2 H+ [cytosol] + methylmalonate [cytosol] + NADH [cytosol]
   Genes: ALDH1B1

31. (No4) (HMR_4797No4)
   7.9365e-05 prot_P49189 [extracellular] + pmet_HMR_4797 [cytosol] => 2 H+ [cytosol] + methylmalonate [cytosol] + NADH [cytosol]
   Genes: ALDH9A1

32. (No5) (HMR_4797No5)
   7.9365e-05 prot_P49419 [extracellular] + pmet_HMR_4797 [cytosol] => 2 H+ [cytosol] + methylmalonate [cytosol] + NADH [cytosol]
   Genes: ALDH7A1

33. (No1) (HMR_6923No1)
   AKG [cytosol] + leucine [cytosol] + 2.2474e-07 prot_P54687 [extracellular] => 4-methyl-2-oxopentanoate [cytosol] + glutamate [cytosol]
   Genes: BCAT1

34. (No1) (HMR_3790No1)
   2-methyl-3-oxopropanoate [cytosol] + H2O [cytosol] + O2 [cytosol] + 9.2593e-06 prot_Q06278 [extracellular] => H+ [cytosol] + H2O2 [cytosol] + methylmalonate [cytosol]
   Genes: AOX1

35. (No1) (HMR_3206No1)
   2-methylacetoacetyl-CoA [mitochondria] + CoA [mitochondria] + 1.8769e-05 prot_P40939 [extracellular] + 1.8769e-05 prot_P42765 [extracellular] + 1.8769e-05 prot_P55084 [extracellular] => acetyl-CoA [mitochondria] + propanoyl-CoA [mitochondria]
   Genes: HADHA and HADHB and ACAA2

36. (No1) (HMR_3208No1)
   ATP [mitochondria] + HCO3- [mitochondria] + propanoyl-CoA [mitochondria] + 0.00013889 prot_P05165 [extracellular] + 0.00013889 prot_P05166 [extracellular] => ADP [mitochondria] + H+ [mitochondria] + methylmalonyl-CoA [mitochondria] + Pi [mitochondria]
   Genes: PCCB and PCCA

37. (No1) (HMR_3213No1)
   methylmalonyl-CoA [mitochondria] + 1.1574e-06 prot_Q96PE7 [extracellular] => (R)-methylmalonyl-CoA [mitochondria]
   Genes: MCEE

38. (No1) (HMR_3215No1)
   (R)-methylmalonyl-CoA [mitochondria] + 7.0323e-05 prot_P22033 [extracellular] => succinyl-CoA [mitochondria]
   Genes: MMUT

39. (No1) (HMR_8787No1)
   H+ [mitochondria] + methylmalonyl-CoA [mitochondria] + 2.0576e-06 prot_O95822 [extracellular] => CO2 [mitochondria] + propanoyl-CoA [mitochondria]
   Genes: MLYCD

40. (No1) (HMR_3211No1)
   propanoyl-CoA [mitochondria] + ubiquinone [mitochondria] + 1.4468e-05 prot_P11310 [extracellular] => acrylyl-CoA [mitochondria] + ubiquinol [mitochondria]
   Genes: ACADM

41. (arm) (arm_HMR_3796)
   AMP + H+ + propanoyl-CoA => pmet_HMR_3796  (mitochondria)
   Genes: ACSS3 or ACSS2 or ACSS1

42. (No1) (HMR_3796No1)
   2.9551e-08 prot_Q9H6R3 [extracellular] + pmet_HMR_3796 [mitochondria] => CoA [mitochondria] + propinol adenylate [mitochondria]
   Genes: ACSS3

43. (reversible) (arm) (arm_HMR_3796_REV)
   CoA + propinol adenylate => pmet_HMR_3796_REV  (mitochondria)
   Genes: ACSS3 or ACSS2 or ACSS1

44. (reversible) (No1) (HMR_3796_REVNo1)
   1.917e-06 prot_Q9H6R3 [extracellular] + pmet_HMR_3796_REV [mitochondria] => AMP [mitochondria] + H+ [mitochondria] + propanoyl-CoA [mitochondria]
   Genes: ACSS3

45. (reversible) (No2) (HMR_3796_REVNo2)
   1.917e-06 prot_Q9NR19 [extracellular] + pmet_HMR_3796_REV [mitochondria] => AMP [mitochondria] + H+ [mitochondria] + propanoyl-CoA [mitochondria]
   Genes: ACSS2

46. (reversible) (No3) (HMR_3796_REVNo3)
   1.917e-06 prot_Q9NUB1 [extracellular] + pmet_HMR_3796_REV [mitochondria] => AMP [mitochondria] + H+ [mitochondria] + propanoyl-CoA [mitochondria]
   Genes: ACSS1

47. (No2) (HMR_3796No2)
   2.9551e-08 prot_Q9NR19 [extracellular] + pmet_HMR_3796 [mitochondria] => CoA [mitochondria] + propinol adenylate [mitochondria]
   Genes: ACSS2

48. (No3) (HMR_3796No3)
   2.9551e-08 prot_Q9NUB1 [extracellular] + pmet_HMR_3796 [mitochondria] => CoA [mitochondria] + propinol adenylate [mitochondria]
   Genes: ACSS1

49. (No1) (HMR_3744No1)
   AKG [mitochondria] + valine [mitochondria] + 2.2474e-07 prot_O15382 [extracellular] => 3-methyl-2-oxobutyrate [mitochondria] + glutamate [mitochondria]
   Genes: BCAT2

50. (No1) (HMR_3748No1)
   3-methyl-2-oxobutyrate [mitochondria] + CoA [mitochondria] + NAD+ [mitochondria] + 2.9551e-05 prot_P12694 [extracellular] + 2.9551e-05 prot_P21953 [extracellular] + 2.9551e-05 prot_Q6ZNR0 [extracellular] => CO2 [mitochondria] + isobutyryl-CoA [mitochondria] + NADH [mitochondria]
   Genes: BCKDHB and TMEM91 and BCKDHA

51. (arm) (arm_HMR_3751)
   isobutyryl-CoA + ubiquinone => pmet_HMR_3751  (mitochondria)
   Genes: ACADS or ACADSB

52. (No1) (HMR_3751No1)
   6.825e-06 prot_P16219 [extracellular] + pmet_HMR_3751 [mitochondria] => methacrylyl-CoA [mitochondria] + ubiquinol [mitochondria]
   Genes: ACADS

53. (No1) (HMR_3753No1)
   H2O [mitochondria] + methacrylyl-CoA [mitochondria] + 4.9017e-08 prot_P30084 [extracellular] + 4.9017e-08 prot_P40939 [extracellular] + 4.9017e-08 prot_Q08426 [extracellular] => 3-hydroxyisobutyryl-CoA [mitochondria]
   Genes: HADHA and EHHADH and ECHS1

54. (No1) (HMR_3755No1)
   3-hydroxyisobutyryl-CoA [mitochondria] + H2O [mitochondria] + 3.1211e-06 prot_Q6NVY1 [extracellular] => 3-hydroxyisobutyrate [mitochondria] + CoA [mitochondria] + H+ [mitochondria]
   Genes: HIBCH

55. (arm) (arm_HMR_3757)
   3-hydroxyisobutyrate + NAD+ => pmet_HMR_3757  (mitochondria)
   Genes: HSD17B10 or HIBADH or HADH

56. (No1) (HMR_3757No1)
   1.5288e-07 prot_Q99714 [extracellular] + pmet_HMR_3757 [mitochondria] => 2-methyl-3-oxopropanoate [mitochondria] + H+ [mitochondria] + NADH [mitochondria]
   Genes: HSD17B10

57. (No1) (HMR_3761No1)
   2-methyl-3-oxopropanoate [mitochondria] + CoA [mitochondria] + NAD+ [mitochondria] + 2.2046e-05 prot_Q02252 [extracellular] => (R)-methylmalonyl-CoA [mitochondria] + H+ [mitochondria] + NADH [mitochondria]
   Genes: ALDH6A1

58. (No1) (HMR_3795No1)
   2-methyl-3-oxopropanoate [mitochondria] + CoA [mitochondria] + NAD+ [mitochondria] + 2.2046e-05 prot_Q02252 [extracellular] => CO2 [mitochondria] + NADH [mitochondria] + propanoyl-CoA [mitochondria]
   Genes: ALDH6A1

59. (No1) (HMR_8088No1)
   2-methyl-3-oxopropanoate [mitochondria] + glutamate [mitochondria] + 9.5238e-06 prot_P80404 [extracellular] => AKG [mitochondria] + L-3-amino-isobutanoate [mitochondria]
   Genes: ABAT

60. (No1) (HMR_3778No1)
   AKG [mitochondria] + isoleucine [mitochondria] + 2.2474e-07 prot_O15382 [extracellular] => 2-oxo-3-methylvalerate [mitochondria] + glutamate [mitochondria]
   Genes: BCAT2

61. (No1) (HMR_6419No1)
   2-oxo-3-methylvalerate [mitochondria] + H+ [mitochondria] + lipoamide [mitochondria] + 2.9551e-05 prot_P12694 [extracellular] + 2.9551e-05 prot_P21953 [extracellular] + 2.9551e-05 prot_Q6ZNR0 [extracellular] => CO2 [mitochondria] + S-(2-methylbutanoyl)-dihydrolipoamide [mitochondria]
   Genes: BCKDHB and TMEM91 and BCKDHA

62. (No1) (HMR_6420No1)
   CoA [mitochondria] + S-(2-methylbutanoyl)-dihydrolipoamide [mitochondria] + 6.2749e-06 prot_P11182 [extracellular] => 2-methylbutyryl-CoA [mitochondria] + dihydrolipoamide [mitochondria]
   Genes: DBT

63. (arm) (arm_HMR_3783)
   2-methylbutyryl-CoA + ubiquinone => pmet_HMR_3783  (mitochondria)
   Genes: ACADS or ACADSB

64. (No1) (HMR_3783No1)
   6.825e-06 prot_P16219 [extracellular] + pmet_HMR_3783 [mitochondria] => tiglyl-CoA [mitochondria] + ubiquinol [mitochondria]
   Genes: ACADS

65. (No1) (HMR_3785No1)
   H2O [mitochondria] + tiglyl-CoA [mitochondria] + 4.9017e-08 prot_P30084 [extracellular] + 4.9017e-08 prot_P40939 [extracellular] + 4.9017e-08 prot_Q08426 [extracellular] => (S)-3-hydroxy-2-methylbutyryl-CoA [mitochondria]
   Genes: HADHA and EHHADH and ECHS1

66. (arm) (arm_HMR_3823)
   (S)-3-hydroxy-2-methylbutyryl-CoA + NAD+ => pmet_HMR_3823  (mitochondria)
   Genes: HSD17B10 or HADH

67. (No1) (HMR_3823No1)
   1.5288e-07 prot_Q99714 [extracellular] + pmet_HMR_3823 [mitochondria] => 2-methylacetoacetyl-CoA [mitochondria] + H+ [mitochondria] + NADH [mitochondria]
   Genes: HSD17B10

68. (reversible) (arm) (arm_HMR_3823_REV)
   2-methylacetoacetyl-CoA + H+ + NADH => pmet_HMR_3823_REV  (mitochondria)
   Genes: HSD17B10 or HADH

69. (reversible) (No1) (HMR_3823_REVNo1)
   5.4466e-07 prot_Q99714 [extracellular] + pmet_HMR_3823_REV [mitochondria] => (S)-3-hydroxy-2-methylbutyryl-CoA [mitochondria] + NAD+ [mitochondria]
   Genes: HSD17B10

70. (reversible) (No2) (HMR_3823_REVNo2)
   5.4466e-07 prot_Q16836 [extracellular] + pmet_HMR_3823_REV [mitochondria] => (S)-3-hydroxy-2-methylbutyryl-CoA [mitochondria] + NAD+ [mitochondria]
   Genes: HADH

71. (No2) (HMR_3823No2)
   1.5288e-07 prot_Q16836 [extracellular] + pmet_HMR_3823 [mitochondria] => 2-methylacetoacetyl-CoA [mitochondria] + H+ [mitochondria] + NADH [mitochondria]
   Genes: HADH

72. (reversible) (arm) (arm_HMR_3783_REV)
   tiglyl-CoA + ubiquinol => pmet_HMR_3783_REV  (mitochondria)
   Genes: ACADS or ACADSB

73. (reversible) (No1) (HMR_3783_REVNo1)
   6.825e-06 prot_P16219 [extracellular] + pmet_HMR_3783_REV [mitochondria] => 2-methylbutyryl-CoA [mitochondria] + ubiquinone [mitochondria]
   Genes: ACADS

74. (reversible) (No2) (HMR_3783_REVNo2)
   6.825e-06 prot_P45954 [extracellular] + pmet_HMR_3783_REV [mitochondria] => 2-methylbutyryl-CoA [mitochondria] + ubiquinone [mitochondria]
   Genes: ACADSB

75. (No2) (HMR_3783No2)
   6.825e-06 prot_P45954 [extracellular] + pmet_HMR_3783 [mitochondria] => tiglyl-CoA [mitochondria] + ubiquinol [mitochondria]
   Genes: ACADSB

76. (reversible) (No1) (HMR_6417_REVNo1)
   dihydrolipoamide [mitochondria] + isobutyryl-CoA [mitochondria] + 6.2749e-06 prot_P11182 [extracellular] => CoA [mitochondria] + S-(2-methylpropanoyl)-dihydrolipoamide [mitochondria]
   Genes: DBT

77. (No1) (HMR_6417No1)
   CoA [mitochondria] + S-(2-methylpropanoyl)-dihydrolipoamide [mitochondria] + 6.2749e-06 prot_P11182 [extracellular] => dihydrolipoamide [mitochondria] + isobutyryl-CoA [mitochondria]
   Genes: DBT

78. (No1) (HMR_3780No1)
   2-oxo-3-methylvalerate [mitochondria] + CoA [mitochondria] + NAD+ [mitochondria] + 2.9551e-05 prot_P12694 [extracellular] + 2.9551e-05 prot_P21953 [extracellular] + 2.9551e-05 prot_Q6ZNR0 [extracellular] => 2-methylbutyryl-CoA [mitochondria] + CO2 [mitochondria] + NADH [mitochondria]
   Genes: BCKDHB and TMEM91 and BCKDHA

79. (No1) (HMR_3792No1)
   2-methyl-3-oxopropanoate [mitochondria] + glutamate [mitochondria] + 9.5238e-06 prot_P80404 [extracellular] => AKG [mitochondria] + D-3-amino-isobutanoate [mitochondria]
   Genes: ABAT

80. (No1) (HMR_3765No1)
   AKG [mitochondria] + leucine [mitochondria] + 2.2474e-07 prot_O15382 [extracellular] => 4-methyl-2-oxopentanoate [mitochondria] + glutamate [mitochondria]
   Genes: BCAT2

81. (No1) (HMR_6421No1)
   4-methyl-2-oxopentanoate [mitochondria] + H+ [mitochondria] + lipoamide [mitochondria] + 2.9551e-05 prot_P12694 [extracellular] + 2.9551e-05 prot_P21953 [extracellular] + 2.9551e-05 prot_Q6ZNR0 [extracellular] => CO2 [mitochondria] + S-(3-methylbutanoyl)-dihydrolipoamide [mitochondria]
   Genes: BCKDHB and TMEM91 and BCKDHA

82. (No1) (HMR_6422No1)
   CoA [mitochondria] + S-(3-methylbutanoyl)-dihydrolipoamide [mitochondria] + 6.2749e-06 prot_P11182 [extracellular] => dihydrolipoamide [mitochondria] + isovaleryl-CoA [mitochondria]
   Genes: DBT

83. (reversible) (No1) (HMR_3769_REVNo1)
   isovaleryl-CoA [mitochondria] + ubiquinone [mitochondria] + 2.7778e-05 prot_P26440 [extracellular] => 3-methylcrotonyl-CoA [mitochondria] + ubiquinol [mitochondria]
   Genes: IVD

84. (No1) (HMR_3769No1)
   3-methylcrotonyl-CoA [mitochondria] + ubiquinol [mitochondria] + 2.7778e-05 prot_P26440 [extracellular] => isovaleryl-CoA [mitochondria] + ubiquinone [mitochondria]
   Genes: IVD

85. (No1) (HMR_3773No1)
   3-methylcrotonyl-CoA [mitochondria] + ATP [mitochondria] + HCO3- [mitochondria] + 6.9444e-05 prot_Q96RQ3 [extracellular] + 6.9444e-05 prot_Q9HCC0 [extracellular] => 3-methylglutaconyl-CoA [mitochondria] + ADP [mitochondria] + H+ [mitochondria] + Pi [mitochondria]
   Genes: MCCC1 and MCCC2

86. (No1) (HMR_3775No1)
   3-methylglutaconyl-CoA [mitochondria] + H2O [mitochondria] + 2.0129e-06 prot_Q13825 [extracellular] => HMG-CoA [mitochondria]
   Genes: AUH

87. (reversible) (No1) (HMR_3775_REVNo1)
   HMG-CoA [mitochondria] + 4.085e-05 prot_Q13825 [extracellular] => 3-methylglutaconyl-CoA [mitochondria] + H2O [mitochondria]
   Genes: AUH

88. (No1) (HMR_3767No1)
   4-methyl-2-oxopentanoate [mitochondria] + CoA [mitochondria] + NAD+ [mitochondria] + 2.9551e-05 prot_P12694 [extracellular] + 2.9551e-05 prot_P21953 [extracellular] + 2.9551e-05 prot_Q6ZNR0 [extracellular] => CO2 [mitochondria] + isovaleryl-CoA [mitochondria] + NADH [mitochondria]
   Genes: BCKDHB and TMEM91 and BCKDHA

89. (reversible) (No1) (HMR_8088_REVNo1)
   AKG [mitochondria] + L-3-amino-isobutanoate [mitochondria] + 9.5238e-06 prot_P80404 [extracellular] => 2-methyl-3-oxopropanoate [mitochondria] + glutamate [mitochondria]
   Genes: ABAT

90. (arm) (arm_HMR_3759)
   2-methyl-3-oxopropanoate + H2O + NAD+ => pmet_HMR_3759  (mitochondria)
   Genes: ALDH3A2 or ALDH2 or ALDH1B1 or AOX1 or ALDH9A1 or ALDH7A1

91. (No1) (HMR_3759No1)
   7.9365e-05 prot_P51648 [extracellular] + pmet_HMR_3759 [mitochondria] => 2 H+ [mitochondria] + methylmalonate [mitochondria] + NADH [mitochondria]
   Genes: ALDH3A2

92. (No1) (HMR_3763No1)
   CoA [mitochondria] + H+ [mitochondria] + methylmalonate [mitochondria] + 2.2046e-05 prot_Q02252 [extracellular] => (R)-methylmalonyl-CoA [mitochondria] + H2O [mitochondria]
   Genes: ALDH6A1

93. (No2) (HMR_3759No2)
   7.9365e-05 prot_P05091 [extracellular] + pmet_HMR_3759 [mitochondria] => 2 H+ [mitochondria] + methylmalonate [mitochondria] + NADH [mitochondria]
   Genes: ALDH2

94. (No3) (HMR_3759No3)
   7.9365e-05 prot_P30837 [extracellular] + pmet_HMR_3759 [mitochondria] => 2 H+ [mitochondria] + methylmalonate [mitochondria] + NADH [mitochondria]
   Genes: ALDH1B1

95. (No4) (HMR_3759No4)
   9.2593e-06 prot_Q06278 [extracellular] + pmet_HMR_3759 [mitochondria] => 2 H+ [mitochondria] + methylmalonate [mitochondria] + NADH [mitochondria]
   Genes: AOX1

96. (No5) (HMR_3759No5)
   7.9365e-05 prot_P49189 [extracellular] + pmet_HMR_3759 [mitochondria] => 2 H+ [mitochondria] + methylmalonate [mitochondria] + NADH [mitochondria]
   Genes: ALDH9A1

97. (No6) (HMR_3759No6)
   7.9365e-05 prot_P49419 [extracellular] + pmet_HMR_3759 [mitochondria] => 2 H+ [mitochondria] + methylmalonate [mitochondria] + NADH [mitochondria]
   Genes: ALDH7A1

98. (reversible) (No1) (HMR_3792_REVNo1)
   AKG [mitochondria] + D-3-amino-isobutanoate [mitochondria] + 9.5238e-06 prot_P80404 [extracellular] => 2-methyl-3-oxopropanoate [mitochondria] + glutamate [mitochondria]
   Genes: ABAT

99. (No2) (HMR_3757No2)
   pmet_HMR_3757 [mitochondria] + 1.8396e-05 prot_P31937 [extracellular] => 2-methyl-3-oxopropanoate [mitochondria] + H+ [mitochondria] + NADH [mitochondria]
   Genes: HIBADH

100. (No3) (HMR_3757No3)
   1.5288e-07 prot_Q16836 [extracellular] + pmet_HMR_3757 [mitochondria] => 2-methyl-3-oxopropanoate [mitochondria] + H+ [mitochondria] + NADH [mitochondria]
   Genes: HADH

101. (No2) (HMR_3751No2)
   6.825e-06 prot_P45954 [extracellular] + pmet_HMR_3751 [mitochondria] => methacrylyl-CoA [mitochondria] + ubiquinol [mitochondria]
   Genes: ACADSB

102. (No1) (HMR_6416No1)
   3-methyl-2-oxobutyrate [mitochondria] + H+ [mitochondria] + lipoamide [mitochondria] + 2.9551e-05 prot_P12694 [extracellular] + 2.9551e-05 prot_P21953 [extracellular] + 2.9551e-05 prot_Q6ZNR0 [extracellular] => CO2 [mitochondria] + S-(2-methylpropanoyl)-dihydrolipoamide [mitochondria]
   Genes: BCKDHB and TMEM91 and BCKDHA

Genes: HADHA, HADHB, ACAA2, PCCB, PCCA, ACADM, MCEE, MMUT, BCAT1, BCAT2, HSD17B10, HIBADH, HADH, ALDH6A1, ALDH3A2, ALDH2, ALDH1B1, ALDH9A1, ALDH7A1, DBT, BCKDHB, TMEM91, BCKDHA, ABAT, MLYCD, ACADS, ACADSB, EHHADH, ECHS1, HIBCH, AOX1, IVD, MCCC1, MCCC2, AUH, ACSS3, ACSS2, ACSS1, LDHB, LDHA, UEVLD, LDHC